# Nitrogen metabolism - Enterobacter sp. ODB01
KEGG pathway end00910
Organism: Enterobacter sp. ODB01 (Prokaryotes > Bacteria > Enterobacteria > Enterobacter)
The steps and any description are KEGG's general ones. This genome's genes are matched to them by orthology.
Class: Metabolism > Energy metabolism

The biological process of the nitrogen cycle is a complex interplay among different microorganisms catalyzing different reactions, where nitrogen is found in various oxidation states ranging from +5 in nitrate to -3 in ammonia. The core nitrogen cycle involves four reduction pathways and two oxidation pathways. Nitrogen fixation is the process of reducing atmospheric molecular nitrogen to ammonia, a biologically useful reduced form incorporated into amino acids and other vital compounds. The ability of fixing atmospheric nitrogen by the nitrogenase enzyme complex is present in restricted prokaryotes (diazotrophs). The other reduction pathways are assimilatory nitrate reduction and dissimilatory nitrate reduction both for conversion to ammonia, and denitrification. Denitrification is a respiration in which nitrate or nitrite is reduced as a terminal electron acceptor under low oxygen or anoxic conditions, producing gaseous nitrogen compounds (N2, NO and N2O) to the atmosphere. The two oxidation pathways are nitrification and anaerobic ammonium oxidation (anammox). Nitrification is the oxidation of ammonia (NH3) with oxygen into nitrite followed by the oxidation of nitrite into nitrate. The first step is performed by ammonia-oxidizing microorganisms (e.g., Nitrosomonas and Nitrosococcus) and the second step by nitrite-oxidizing microorganisms (e.g., Nitrobacter). Anammox is a biochemical process of oxidizing ammonium (NH4+) into dinitrogen gas (N2) using nitrite as an electron acceptor. It occurs in the anammoxosome, a membrane bound compartment inside the cytoplasm, of anammox bacteria (e.g., Planctomycetes).

## Assimilatory nitrate reduction, nitrate => ammonia (module M00531, complete in this genome)
Step 1: Nitrate <=> Nitrite. Nitrite + Acceptor + H2O <=> Nitrate + Reduced acceptor (R00798, EC 1.7.99.-). Catalysed by nitrate reductase / nitrite oxidoreductase, alpha subunit: narZ (A4308_16155), narZ (A4308_17245); nitrate reductase / nitrite oxidoreductase, beta subunit: narH (A4308_16160), narH (A4308_17240); assimilatory nitrate reductase catalytic subunit: A4308_17270; nitrate reductase gamma subunit: narI (A4308_16170), narI (A4308_17230).
Step 2: Nitrite => Ammonia. Ammonia + 3 NAD+ + 2 H2O <=> Nitrite + 3 NADH + 3 H+ (R00787, EC 1.7.1.15, 1.7.1.4). Catalysed by nitrite reductase [NAD(P)H]: A4308_17275; nitrite reductase (NADH) large subunit: A4308_05315; nitrite reductase (NADH) small subunit: nirD (A4308_05320). Alternatively: Ammonia + 3 NADP+ + 2 H2O <=> Nitrite + 3 NADPH + 3 H+ (R00789, EC 1.7.1.4). Catalysed by nitrite reductase [NAD(P)H]: A4308_17275.

## Further reactions
Nitrate => Nitrite. Nitrate + Hydroquinone <=> Nitrite + Quinone + H2O (R09497, EC 1.7.5.1). Catalysed by nitrate reductase / nitrite oxidoreductase, alpha subunit: narZ; nitrate reductase / nitrite oxidoreductase, beta subunit: narH; nitrate reductase gamma subunit: narI.
Carbamoyl phosphate => Carbamate. ATP + Carbamate <=> ADP + Carbamoyl phosphate (R01395, EC 2.7.2.2). Catalysed by carbamate kinase: A4308_00300, A4308_01960.
Ammonia => L-Glutamine. ATP + L-Glutamate + Ammonia <=> ADP + Orthophosphate + L-Glutamine (R00253, EC 6.3.1.2). Catalysed by glutamine synthetase: glnA (A4308_06925).
L-Glutamate <=> Ammonia. L-Glutamate + NADP+ + H2O <=> 2-Oxoglutarate + Ammonia + NADPH + H+ (R00248, EC 1.4.1.13, 1.4.1.4). Catalysed by glutamate dehydrogenase (NADP+): A4308_13645; glutamate synthase (NADPH) large chain: gltB (A4308_04495); glutamate synthase (NADPH) small chain: A4308_04500.
L-Glutamine => L-Glutamate. 2 L-Glutamate + NADP+ <=> L-Glutamine + 2-Oxoglutarate + NADPH + H+ (R00114, EC 1.4.1.13). Catalysed by glutamate synthase (NADPH) large chain: gltB; glutamate synthase (NADPH) small chain: A4308_04500.
CO2 => HCO3-. HCO3- + H+ <=> CO2 + H2O (R10092, EC 4.2.1.1). Catalysed by carbonic anhydrase: A4308_14170; carbonic anhydrase: A4308_04725.
Hydroxylamine => Ammonia. Ammonia + NAD+ + H2O <=> Hydroxylamine + NADH + H+ (R00143, EC 1.7.99.1). Catalysed by hydroxylamine reductase: A4308_11335.

## Other genes on the map
A4308_16150: nitrate/nitrite transporter NarK [K02575]
A4308_17250: nitrate/nitrite transporter NarK [K02575]
A4308_17290: nitrate/bicarbonate ABC transporter substrate-binding protein [K15576]
A4308_17285: nitrate ABC transporter, permease protein [K15577]
A4308_17280: nitrate ABC transporter ATP-binding protein [K15578; EC 7.3.2.4]

## Modules complete in this genome
Assimilatory nitrate reduction, nitrate => ammonia (M00531)
Dissimilatory nitrate reduction, nitrate => ammonia (M00530)
